One subsystem of AGORA2 Salmonella enterica subsp enterica serovar Enteritidis str SL909, a genome-scale metabolic model of Salmonella enterica subsp enterica serovar Enteritidis str SL909, version 2.01: 6 reactions and 18 genes.

- H+ + Oxaloacetate -> CO2 + Pyruvate in the cytosol. Oxaloacetate Decarboxylase (EC 1.1.1.38, 1.1.1.40, 4.1.1.-, 4.1.1.3), encoded by (SEEEL909_RS37265 or SEEEL909_RS40045 or SEEEL909_RS43455) or (SEEEL909_RS43035 or SEEEL909_RS43460) or (SEEEL909_RS43040 or SEEEL909_RS43465).
- ATP + H+ + Propionate -> Propinol adenylate + Diphosphate in the cytosol. Propanoate:CoA ligase (AMP-forming) irreversible, encoded by SEEEL909_RS40465 or WP_000083871.1.
- Propinol adenylate + CoA <-> AMP + H+ + Propanoyl-CoA in the cytosol. Propinol Adenylate:Coa Ligase (AMP-Forming) Ec:6.2.1.17 Ec:6.2.1.1, encoded by SEEEL909_RS40465 or WP_000083871.1.
- ATP + D-glycerate -> 3-Phospho-D-glycerate + ADP + H+ in the cytosol. ATP:(R)-Glycerate 3-Phosphotransferase Ec:2.7.1.31, encoded by (SEEEL909_RS45570 or WP_000706485.1 or SEEEL909_RS38975 or WP_000706370.1 or SEEEL909_RS36570 or WP_000706327.1) or (SEEEL909_RS39250 or SEEEL909_RS32830).
- Isocitrate + NADP+ <-> oxalatosuccinate(3-) + H+ + NADPH in the cytosol. Isocitrate:NADP+ Oxidoreductase (Decarboxylating) Ec:1.1.1.42, encoded by SEEEL909_RS31770.
- oxalatosuccinate(3-) + H+ -> 2-Oxoglutarate + CO2 in the cytosol. Oxalosuccinate:NADP+ Oxidoreductase (Decarboxylating) Ec:1.1.1.42, encoded by SEEEL909_RS31770.

Genes: SEEEL909_RS37265, SEEEL909_RS40045, SEEEL909_RS43455, SEEEL909_RS43035, SEEEL909_RS43460, SEEEL909_RS43040, SEEEL909_RS43465, SEEEL909_RS31770, SEEEL909_RS40465, WP_000083871.1, SEEEL909_RS45570, WP_000706485.1, SEEEL909_RS38975, WP_000706370.1, SEEEL909_RS36570, WP_000706327.1, SEEEL909_RS39250, SEEEL909_RS32830

Subsystem: Unassigned